refData_noConstraints (opencobra/cobratoolbox): Pyrimidine synthesis
Organism: Homo sapiens
19 reactions and 15 genes.

- Water + 2 ATP + Bicarbonate + L-glutamine => 2 ADP + 2 proton + hydrogenphosphate + L-glutamate(1-) + Carbamoyl phosphate in the cytosol. carbamoyl-phosphate synthase (glutamine-hydrolysing) (EC 6.3.5.5), encoded by CAD.
- L-aspartate(1-) + Carbamoyl phosphate <=> proton + hydrogenphosphate + N-Carbamoyl-L-aspartate in the cytosol. aspartate carbamoyltransferase (reversible) (EC 2.1.3.2), encoded by CAD. PMID 2565865, 8619816.
- Water + (S)-dihydroorotate <=> proton + N-Carbamoyl-L-aspartate in the cytosol. dihydroorotase (EC 3.5.2.3), encoded by CAD. PMID 2565865, 8619816.
- Water + ATP + L-glutamine + UTP => ADP + 2 proton + hydrogenphosphate + L-glutamate(1-) + CTP in the cytosol. CTP synthase (glutamine) (EC 6.3.4.2), encoded by (CTPS1) or (CTPS2).
- ubiquinone-10 [mitochondrion] + (S)-dihydroorotate [cytosol] => Ubiquinol-10 [mitochondrion] + Orotate [cytosol]. dihydoorotic acid dehydrogenase (quinone10) (EC 1.3.3.1), encoded by DHODH. PMID 10727948, 9693067. _06-15-05 - EC 1.3.3.1 IT based on Bader et al, 1998, Prot. Expr. Purif,., 13,414-422  (I guess it is ubiquinone but i am not sure ) (needs FMN as cofactor) v(enzyme is located in inner-membrane of mitochondria, reaction take place in cytosol (Fig. 8 Rawls et al PMID: 10727948 )
- Diphosphate + Orotidine 5'-phosphate <=> 5-Phospho-alpha-D-ribose 1-diphosphate + Orotate in the cytosol. orotate phosphoribosyltransferase (EC 2.4.2.10), encoded by UMPS. PMID 3279416, 6574608, 6893554, 9042911.
- proton + Orotidine 5'-phosphate => carbon dioxide + UMP in the cytosol. orotidine-5'-phosphate decarboxylase (EC 4.1.1.23), encoded by UMPS. PMID 3279416, 6574608, 6893554, 9042911.
- ATP + Uridine => ADP + proton + UMP in the cytosol. uridine kinase (ATP:Uridine) (EC 2.7.1.48), encoded by (UCK2) or (UCK1) or (UCKL1). PMID 11306702, 12199906, 8812458.
- dATP + dTMP <=> dADP + dTDP in the mitochondrion. RE0452 (EC 2.7.4.9), no gene assigned. PMID 8024690.
- dATP + dTDP <=> dADP + dTTP in the mitochondrion. RE0453 (EC 2.7.4.6), encoded by NME4. PMID 3026468.
- dATP + dTMP <=> dADP + dTDP in the nucleus. RE0452 (EC 2.7.4.9), no gene assigned. PMID 8024690. IT - fixed proton
- dATP + dTDP <=> dADP + dTTP in the nucleus. RE0453 (EC 2.7.4.6), encoded by (NME1) or (NME2). PMID 3026468.
- dATP + dTDP <=> dADP + dTTP in the cytosol. RE0453 (EC 2.7.4.6), no gene assigned. PMID 3026468.
- proton + Phosphoenolpyruvate + dTDP <=> pyruvate + dTTP in the cytosol. RE2954 (EC 2.7.1.40), encoded by PKM. PMID 10585400, 8967971.
- UTP + Reduced thioredoxin <=> Water + dUTP + Oxidized thioredoxin in the mitochondrion. RE0456 (EC 1.17.4.1), no gene assigned. PMID 6997299, 8483833.
- UTP + Reduced thioredoxin <=> Water + dUTP + Oxidized thioredoxin in the nucleus. RE0456 (EC 1.17.4.1), encoded by RRM2B. PMID 6997299, 8483833.
- dGTP + Deoxyuridine <=> proton + dGDP + dUMP in the cytosol. RE1530 (EC 2.7.1.21), no gene assigned. PMID 11812127.
- dGTP + Deoxyuridine <=> proton + dGDP + dUMP in the mitochondrion. RE1530 (EC 2.7.1.21), encoded by TK2. PMID 11812127.
- ATP + dTMP => ADP + dTDP in the mitochondrion. dTMP kinase in mitochondria (EC 2.7.4.12, 2.7.4.13, 2.7.4.9), encoded by DTYMK. PMID 17403938.